Automatically generated from KEGG database (SysBioChalmers/RAVEN): Glycerolipid metabolism
Organism: an organism or community that the file does not name
49 reactions.

- UTP + Glucose-1-phosphate <-> PPi + UDP-glucose. UTP:alpha-D-glucose-1-phosphate uridylyltransferase (EC 2.7.7.9, 2.7.7.64), no gene assigned.
- UDP-glucose + 1,2-Diacyl-sn-glycerol <-> UDP + Glcbeta1->3acyl2Gro. UDP-alpha-D-glucose:1,2-diacyl-sn-glycerol 3-beta-D-glucosyltransferase (EC 2.4.1.315, 2.4.1.336), no gene assigned.
- UDP-glucose + Glcbeta1->3acyl2Gro <-> UDP + Diglucosyl-diacylglycerol. UDP-alpha-D-glucose:1,2-diacyl-3-O-(beta-D-glucopyranosyl)-sn-glycerol 6-glucosyltransferase (EC 2.4.1.315), no gene assigned.
- Phosphatidylglycerol + Diglucosyl-diacylglycerol <-> 1,2-Diacyl-sn-glycerol + Glycerophosphoglycoglycerolipid. phosphatidylglycerol:membrane-derived-oligosaccharide-D-glucose glycerophosphotransferase (EC 2.7.8.20), no gene assigned.
- H2O + 1,2-diacyl-sn-glycerol 3-phosphate <-> Phosphate + 1,2-Diacyl-sn-glycerol. 1,2-diacyl-sn-glycerol 3-phosphate phosphohydrolase (EC 3.1.3.4), no gene assigned.
- ATP + 1,2-Diacyl-sn-glycerol <-> ADP + 1,2-diacyl-sn-glycerol 3-phosphate. ATP:1,2-diacylglycerol 3-phosphotransferase (EC 2.7.1.107), no gene assigned.
- CoA + 1,2-diacyl-sn-glycerol 3-phosphate <-> Acyl-CoA + 1-Acyl-sn-glycerol 3-phosphate. acyl-CoA:1-acyl-sn-glycerol-3-phosphate 2-O-acyltransferase (EC 2.3.1.51), no gene assigned.
- Acyl-CoA + Glycerol-3-phosphate <-> CoA + 1-Acyl-sn-glycerol 3-phosphate. acyl-CoA:sn-glycerol-3-phosphate 1-O-acyltransferase (EC 2.3.1.15), no gene assigned.
- ATP + Glyceride <-> ADP + 1-Acyl-sn-glycerol 3-phosphate. ATP:acylglycerol 3-phosphotransferase (EC 2.7.1.94), no gene assigned.
- H2O + 1-Acyl-sn-glycerol 3-phosphate <-> Phosphate + Glyceride. 1-acyl-sn-glycerol 3-phosphate phosphohydrolase (EC 3.1.3.2, 3.1.3.106), no gene assigned.
- H2O + Glyceride <-> Glycerol + Fatty acid. 1-acylglycerol acylhydrolase (EC 3.1.1.23), no gene assigned.
- H2O + Glycerol-3-phosphate <-> Phosphate + Glycerol. sn-glycerol-3-phosphate phosphohydrolase (EC 3.1.3.21), no gene assigned.
- ATP + Glycerol <-> ADP + Glycerol-3-phosphate. ATP:glycerol 3-phosphotransferase (EC 2.7.1.30), no gene assigned.
- Glycerol-3-phosphate + Acyl phosphate <-> Phosphate + 1-Acyl-sn-glycerol 3-phosphate. acyl phosphoate:sn-glycerol 3-phosphate acyltransferase (EC 2.3.1.275), no gene assigned.
- NAD + Glycerol <-> NADH + H+ + Glycerone. glycerol:NAD+ 2-oxidoreductase (EC 1.1.1.6), no gene assigned.
- ATP + Glycerone <-> ADP + Glycerone-phosphate. ATP:glycerone phosphotransferase (EC 2.7.1.29), no gene assigned.
- Phosphoenolpyruvate + Glycerone <-> Pyruvate + Glycerone-phosphate. phosphoenolpyruvate:glycerone phosphotransferase (EC 2.7.1.121), no gene assigned.
- NADP + Glycerol <-> NADPH + H+ + Glycerone. glycerol:NADP+ 2-oxidoreductase (glycerone-forming) (EC 1.1.1.156), no gene assigned.
- NAD + Glycerol <-> NADH + H+ + D-Glyceraldehyde. glycerol:NAD+ oxidoreductase (EC 1.1.1.21, 1.1.1.72), no gene assigned.
- NADP + Glycerol <-> NADPH + H+ + D-Glyceraldehyde. glycerol:NADP+ oxidoreductase (EC 1.1.1.2, 1.1.1.21, 1.1.1.72, 1.1.1.372), no gene assigned.
- H2O + NAD + D-Glyceraldehyde <-> NADH + H+ + Glycerate. D-glyceraldehyde:NAD+ oxidoreductase (EC 1.2.1.3), no gene assigned.
- ATP + Glycerate <-> ADP + 3-Phosphoglycerate. ATP:(R)-glycerate 3-phosphotransferase (EC 2.7.1.31), no gene assigned.
- ATP + Glycerate <-> ADP + 2-Phospho-D-glycerate. ATP:(R)-glycerate 2-phosphotransferase (EC 2.7.1.165), no gene assigned.
- Glycerol -> H2O + 3-Hydroxypropanal. glycerol hydro-lyase (3-hydroxypropanal-forming) (EC 4.2.1.30), no gene assigned.
- NADH + H+ + 3-Hydroxypropanal -> NAD + 1,3-Propanediol. propane-1,3-diol:NAD+ 1-oxidoreductase (EC 1.1.1.202), no gene assigned.
- H2O + Triglyceride <-> Fatty acid + 1,2-Diacyl-sn-glycerol. triacylglycerol acylhydrolase (EC 3.1.1.3), no gene assigned.
- H2O + 1,2-Diacyl-sn-glycerol <-> Fatty acid + Glyceride. 1,2-diacyl-sn-glycerol acylhydrolase (EC 3.1.1.3), no gene assigned.
- Acyl-CoA + Glyceride <-> CoA + 1,2-Diacyl-sn-glycerol. acyl-CoA:2-acylglycerol O-acyltransferase (EC 2.3.1.22), no gene assigned.
- CoA + Triglyceride <-> Acyl-CoA + 1,2-Diacyl-sn-glycerol. acyl-CoA:1,2-diacyl-sn-glycerol O-acyltransferase (EC 2.3.1.20), no gene assigned.
- UDP-galactose + 1,2-Diacyl-sn-glycerol <-> UDP + MGDG. UDP-alpha-D-galactose:1,2-diacyl-sn-glycerol 3-beta-D-galactosyltransferase (EC 2.4.1.46), no gene assigned.
- CMP-N-acetylneuraminate + MGDG -> CMP + 1,2-Diacyl-3-[3-(alpha-D-N-acetylneuraminyl)-beta-D-galactosyl]-sn- glycerol. CMP-N-acetylneuraminate:1,2-diacyl-3-beta-D-galactosyl-sn-glycerol N-acetylneuraminyltransferase (EC 2.4.3.5), no gene assigned.
- UDP-galactose + MGDG <-> UDP + 2,3-Di-O-acyl-1-O-(6-O-alpha-D-galactosyl-beta-D-galactosyl)-D- glycerol. UDP-alpha-D-galactose:1,2-diacyl-3-beta-D-galactosyl-sn-glycerol 6-alpha-D-galactosyltransferase (EC 2.4.1.241), no gene assigned.
- H2O + 2,3-Di-O-acyl-1-O-(6-O-alpha-D-galactosyl-beta-D-galactosyl)-D- glycerol -> Galactose + MGDG. digalactosyl-diacylglycerol galactohydrolase (EC 3.2.1.22), no gene assigned.
- 2 H2O + MGDG -> 2 Fatty acid + Galactosylglycerol. 1,2-diacyl-3-beta-D-galactosyl-sn-glycerol acylhydrolase (EC 3.1.1.26), no gene assigned.
- 2 MGDG <-> 1,2-Diacyl-sn-glycerol + C20991. 3-beta-D-galactosyl-1,2-diacylglycerol:mono-beta-D-galactosyldiacyl glycerol beta-D-galactosyltransferase (EC 2.4.1.184), no gene assigned.
- Dehydroacyl-CoA + Glyceride <-> CoA + 1,2-Diacyl-sn-glycerol. 2,3-dehydroacyl-CoA:2-acylglycerol O-acyltransferase (EC 2.3.1.22), no gene assigned.
- 1,2-Diacyl-sn-glycerol + Phospholipid <-> Triglyceride + Lysophospholipid. phospholipid:1,2-diacyl-sn-glycerol O-acyltransferase (EC 2.3.1.158), no gene assigned.
- Triglyceride -> Glycerol + Fatty acid. glycerol acylhydrolase (EC 3.1.1.34), no gene assigned.
- 1,2-Diacyl-sn-glycerol + UDP-6-sulfoquinovose <-> UDP + SQDG. UDP-sulfoquinovose:diacylglycerol alpha-D-sulfoquinovosyltransferase, no gene assigned.
- Phosphatidylglycerol + Glcalpha1->2Glcalpha1->3acyl2Gro <-> 1,2-Diacyl-sn-glycerol + C20897. phosphatidylglycerol:Glc-alpha1->2Glc-alpha1->3acyl2Gro glycerophosphotransferase (EC 2.7.8.20), no gene assigned.
- UDP-glucose + 1,2-Diacyl-sn-glycerol <-> UDP + 1,2-Diacyl-3-O-(alpha-D-glucopyranosyl)-sn-glycerol. UDP-alpha-D-glucose:1,2-diacyl-sn-glycerol 3-alpha-D-glucosyltransferase (EC 2.4.1.337), no gene assigned.
- UDP-glucose + 1,2-Diacyl-3-O-(alpha-D-glucopyranosyl)-sn-glycerol <-> UDP + Glcalpha1->2Glcalpha1->3acyl2Gro. UDP-glucose:1,2-diacyl-3-O-(alpha-D-glucopyranosyl)-sn-glycerol (1->2) glucosyltransferase (EC 2.4.1.208), no gene assigned.
- C20897 <-> Lipoteichoic acid. R10864, no gene assigned. Incomplete reaction
- 2 MGDG -> Galbeta1->3acyl1Gro + acyl1->6Galbeta1->3acyl2Gro. 3-beta-D-galactosyl-1,2-diacylglycerol:mono-beta-D-galactosylglycerol acyltransferase (EC 2.3.1.134), no gene assigned.
- Acyl-[acyl-carrier protein] + Galbeta1->3acyl1Gro -> ACP + MGDG. acyl-[acyl-carrier protein]:D-galactosylacylglycerol O-acyltransferase (EC 2.3.1.141), no gene assigned.
- Phosphate + Acyl-[acyl-carrier protein] <-> ACP + Acyl phosphate. acyl-[acyl-carrier protein]:phosphate acyltransferase (EC 2.3.1.274), no gene assigned.
- Glcbeta1->3acyl2Gro <-> MGDG. 1,2-diacyl-3-O-(beta-D-glucopyranosyl)-sn-glycerol 4-epimerase (EC 5.1.3.34), no gene assigned.
- Glycerophosphoglycoglycerolipid <-> C20898. R10863, no gene assigned. Incomplete reaction
- UDP-glucose + Sulfite <-> H2O + UDP-6-sulfoquinovose. UDP-6-sulfo-6-deoxyglucose sulfohydrolase (EC 3.13.1.1), no gene assigned.